Path2Models BMID000000141308: Penicillin and cephalosporin biosynthesis
Organism: Klebsiella pneumoniae (strain 342)
2 reactions and 3 genes.
The model assigns no subsystems; reactions are grouped by the KEGG pathway of their KEGG reaction, so a group may be only a fragment of its pathway. Arrows are two-way because the pipeline did not curate directions.

reaction | equation | compartment | EC | gene rule | PMID
MNXR60099_i: Penicillin hydrolase | H2O + penicillin ⇌ penicilloic acid | intracellular | 3.5.2.6 | KPK_2780 or KPK_2800 | -
MNXR60098_i: Acyl-CoA:isopenicillin N N-acyltransferase | CoA + L-2-aminoadipate + penicillin ⇌ isopenicillin N(1-) + H2O + acyl-CoA | intracellular | 2.3.1.164 | KPK_3259 | -